AGORA2 Sarcina nov ERR171255: Pyrimidine synthesis
Organism: Sarcina nov ERR171255
23 reactions and 18 genes.

1. Carbamoyl-Phosphate Synthase (Glutamine-Hydrolysing) (CBPS), EC 6.3.5.5
   2 ATP + L-glutamine + Water + Bicarbonate → 2 ADP + Carbamoyl phosphate + L-glutamate + 2 proton + hydrogenphosphate  (cytosol)
   Genes: ERR171255.contigs.RAST.CDS.829 and ERR171255.contigs.RAST.CDS.830
   Rhea 18636; KEGG R00575; MetaNetX MNXR96485

2. aspartate carbamoyltransferase (ASPCT), EC 2.1.3.2
   L-aspartate + Carbamoyl phosphate → N-Carbamoyl-L-aspartate + proton + hydrogenphosphate  (cytosol)
   Genes: ERR171255.contigs.RAST.CDS.1422
   Rhea 20016; KEGG R01397; MetaNetX MNXR96080

3. Dihydroorotase (DHORTS), EC 3.5.2.3
   (S)-dihydroorotate + Water ⇌ N-Carbamoyl-L-aspartate + proton  (cytosol)
   Genes: ERR171255.contigs.RAST.CDS.1420
   Rhea 24299; KEGG R01993; MetaNetX MNXR97428

4. CTP Synthase (Glutamine) (CTPS2), EC 6.3.4.2
   ATP + L-glutamine + Water + UTP → ADP + CTP + L-glutamate + 2 proton + hydrogenphosphate  (cytosol)
   Genes: ERR171255.contigs.RAST.CDS.237
   Rhea 26429; KEGG R00573; MetaNetX MNXR96945

5. dihydoorotic acid dehydrogenase (quinone8) (DHORD2), EC 1.3.5.2
   (S)-dihydroorotate + Ubiquinone-8 → Orotate + Ubiquinol-8  (cytosol)
   Genes: ERR171255.contigs.RAST.CDS.1418 and ERR171255.contigs.RAST.CDS.1417
   MetaNetX MNXR68704

6. Orotidine-5-phosphate pyrophosphate phosphoribosyltransferase (OROTPT), EC 2.4.2.10
   Orotate + 5-Phospho-alpha-D-ribose 1-diphosphate → Orotidine 5-phosphate + Diphosphate  (cytosol)
   Genes: ERR171255.contigs.RAST.CDS.1416
   MetaNetX MNXR69599

7. Orotidine-5-Phosphate Decarboxylase (OMPDC), EC 4.1.1.23
   proton + Orotidine 5-phosphate → Carbon dioxide + UMP  (cytosol)
   Genes: ERR171255.contigs.RAST.CDS.1419
   Rhea 11599; KEGG R00965; MetaNetX MNXR102190

8. dihydroorotic acid (menaquinone-8) (DHORD5), EC 1.3.5.2
   (S)-dihydroorotate + Menaquinone 8 → Menaquinol 8 + Orotate  (cytosol)
   Genes: ERR171255.contigs.RAST.CDS.1418 and ERR171255.contigs.RAST.CDS.1417
   MetaNetX MNXR26702

9. Uridine Kinase (ATP:Uridine) (URIK1), EC 2.7.1.213, 2.7.1.48
   ATP + Uridine → ADP + proton + UMP  (cytosol)
   Genes: ERR171255.contigs.RAST.CDS.2561 or ERR171255.contigs.RAST.CDS.1595
   KEGG R00964; MetaNetX MNXR105162

10. cytidine kinase (dCTP:Cytidine) (URIK10), EC 2.7.1.48
   Cytidine + dCTP → CMP + dCDP + proton  (cytosol)
   Genes: ERR171255.contigs.RAST.CDS.2561
   MetaNetX MNXR73903

11. cytidine kinase (dUTP:Cytidine) (URIK11), EC 2.7.1.48
   Cytidine + dUTP → CMP + dUDP + proton  (cytosol)
   Genes: ERR171255.contigs.RAST.CDS.2561
   MetaNetX MNXR73904

12. cytidine kinase (dATP:Cytidine) (URIK12), EC 2.7.1.48
   Cytidine + dATP → CMP + dADP + proton  (cytosol)
   Genes: ERR171255.contigs.RAST.CDS.2561
   MetaNetX MNXR59265

13. cytidine kinase (dGTP:Cytidine) (URIK13), EC 2.7.1.48
   Cytidine + dGTP → CMP + dGDP + proton  (cytosol)
   Genes: ERR171255.contigs.RAST.CDS.2561
   MetaNetX MNXR73843

14. cytidine kinase (dTTP:Cytidine) (URIK14), EC 2.7.1.48
   Cytidine + dTTP → CMP + dTDP + proton  (cytosol)
   Genes: ERR171255.contigs.RAST.CDS.2561
   MetaNetX MNXR73844

15. uridine kinase (GTP:Uridine) (URIK2), EC 2.7.1.48
   GTP + Uridine → GDP + proton + UMP  (cytosol)
   Genes: ERR171255.contigs.RAST.CDS.2561 or ERR171255.contigs.RAST.CDS.1595
   KEGG R00968; MetaNetX MNXR105163

16. uridine kinase (ITP:Uridine) (URIK3), EC 2.7.1.48
   ITP(3-) + Uridine → proton + IDP(3-) + UMP  (cytosol)
   Genes: ERR171255.contigs.RAST.CDS.2561 or ERR171255.contigs.RAST.CDS.1595
   KEGG R00970; MetaNetX MNXR105164

17. uridine kinase (UTP:Uridine) (URIK4), EC 2.7.1.48
   Uridine + UTP → proton + UDP + UMP  (cytosol)
   Genes: ERR171255.contigs.RAST.CDS.2561
   MetaNetX MNXR73712

18. uridine kinase (dCTP:Uridine) (URIK5), EC 2.7.1.48
   dCTP + Uridine → dCDP + proton + UMP  (cytosol)
   Genes: ERR171255.contigs.RAST.CDS.2561
   MetaNetX MNXR73895

19. uridine kinase (dUTP:Uridine) (URIK6), EC 2.7.1.48
   dUTP + Uridine → dUDP + proton + UMP  (cytosol)
   Genes: ERR171255.contigs.RAST.CDS.2561
   MetaNetX MNXR73896

20. uridine kinase (dATP:Uridine) (URIK7), EC 2.7.1.48
   dATP + Uridine → dADP + proton + UMP  (cytosol)
   Genes: ERR171255.contigs.RAST.CDS.2561
   MetaNetX MNXR59266

21. uridine kinase (dGTP:Uridine) (URIK8), EC 2.7.1.48
   dGTP + Uridine → dGDP + proton + UMP  (cytosol)
   Genes: ERR171255.contigs.RAST.CDS.2561
   MetaNetX MNXR73814

22. uridine kinase (dTTP:Uridine) (URIK9), EC 2.7.1.48
   dTTP + Uridine → dTDP + proton + UMP  (cytosol)
   Genes: ERR171255.contigs.RAST.CDS.2561
   MetaNetX MNXR73845

23. yUMP synthetase (YUMPS), EC 4.2.1.70
   alpha-D-Ribose 5-phosphate + uracil ⇌ Water + Pseudouridine 5-phosphate  (cytosol)
   Genes: (ERR171255.contigs.RAST.CDS.2648 and (ERR171255.contigs.RAST.CDS.1013 or ERR171255.contigs.RAST.CDS.1929)) or (ERR171255.contigs.RAST.CDS.2482 and ERR171255.contigs.RAST.CDS.1448 and ERR171255.contigs.RAST.CDS.2019 and unknown genes and ERR171255.contigs.RAST.CDS.403)
   MetaNetX MNXR70083

Genes: ERR171255.contigs.RAST.CDS.1422, ERR171255.contigs.RAST.CDS.829, ERR171255.contigs.RAST.CDS.830, ERR171255.contigs.RAST.CDS.237, ERR171255.contigs.RAST.CDS.1418, ERR171255.contigs.RAST.CDS.1417, ERR171255.contigs.RAST.CDS.1420, ERR171255.contigs.RAST.CDS.1419, ERR171255.contigs.RAST.CDS.1416, ERR171255.contigs.RAST.CDS.2561, ERR171255.contigs.RAST.CDS.1595, ERR171255.contigs.RAST.CDS.2648, ERR171255.contigs.RAST.CDS.1013, ERR171255.contigs.RAST.CDS.1929, ERR171255.contigs.RAST.CDS.2482, ERR171255.contigs.RAST.CDS.1448, ERR171255.contigs.RAST.CDS.2019, ERR171255.contigs.RAST.CDS.403